Path2Models BMID000000141249: beta-Alanine metabolism
Organism: Riemerella anatipestifer (strain ATCC 11845 / DSM 15868 / JCM 9532 / NCTC 11014)
4 reactions and 3 genes.
The model assigns no subsystems; reactions are grouped by the KEGG pathway of their KEGG reaction, so a group may be only a fragment of its pathway. Arrows are two-way because the pipeline did not curate directions.

reaction | equation | compartment | EC | gene rule | PMID
4-aminobutanal:NAD+ 1-oxidoreductase | H2O + 4-ammoniobutanal + NAD(+) <-> 2 H(+) + NADH(2-) + 4-aminobutanoate | intracellular | 1.2.1.-, 1.2.1.19, 1.2.1.3 | RIEAN_RS05225 [Riean_1036] | -
3-aminopropanal:NAD+ oxidoreductase | H2O + 3-ammoniopropanal + NAD(+) <-> 2 H(+) + NADH(2-) + beta-alanine zwitterion | intracellular | 1.2.1.-, 1.2.1.19, 1.2.1.3, 1.2.1.5, 1.2.1.8 | RIEAN_RS05225 [Riean_1036] | -
(R)-Pantoate:beta-alanine ligase (AMP-forming) | H(+) + diphosphate(3-) + AMP + (R)-pantothenate <-> beta-alanine zwitterion + ATP + (R)-pantoate | intracellular | 6.3.2.1 | panC [Riean_1640] | -
L-aspartate 1-carboxy-lyase (beta-alanine-forming) | H(+) + L-aspartate(1-) <-> CO(2) + beta-alanine zwitterion | intracellular | 4.1.1.11, 4.1.1.15 | panD [Riean_0528] | -